A KEGG organism pathway
Organism: Moraxella catarrhalis BBH18 (Prokaryotes > Bacteria > other Gammaproteobacteria > Moraxella)
The steps and any description are KEGG's general ones. This genome's genes are matched to them by orthology.

Reactions:
  5-Carboxy-2-pentenoyl-CoA => (3S)-3-Hydroxyadipyl-CoA. 5-Carboxy-2-pentenoyl-CoA + H2O <=> (3S)-3-Hydroxyadipyl-CoA (R06942, EC 4.2.1.17). Catalysed by 3-hydroxyacyl-CoA dehydrogenase / enoyl-CoA hydratase / 3-hydroxybutyryl-CoA epimerase / enoyl-CoA isomerase: fadB (MCR_0091).
  (3S)-3-Hydroxyadipyl-CoA => 3-Oxoadipyl-CoA. (3S)-3-Hydroxyadipyl-CoA + NAD+ <=> 3-Oxoadipyl-CoA + NADH + H+ (R06941, EC 1.1.1.35). Catalysed by 3-hydroxyacyl-CoA dehydrogenase / enoyl-CoA hydratase / 3-hydroxybutyryl-CoA epimerase / enoyl-CoA isomerase: fadB.

The pathway described above: Caprolactam degradation - Moraxella catarrhalis BBH18
KEGG pathway mct00930
Class: Metabolism > Xenobiotics biodegradation and metabolism
